One subsystem of AGORA2 Staphylococcus aureus subsp aureus 3989, a genome-scale metabolic model of Staphylococcus aureus subsp aureus 3989, version 2.01: 6 reactions and 5 genes.

1. Dimethylallyltranstransferase, EC 2.5.1.1
   Dimethylallyl diphosphate + Isopentenyl diphosphate -> Geranyl diphosphate + Diphosphate  (cytosol)
   Genes: B706_RS0109810 and unknown genes

2. Geranyltranstransferase, EC 2.5.1.10
   Geranyl diphosphate + Isopentenyl diphosphate -> Farnesyl diphosphate + Diphosphate  (cytosol)
   Genes: unknown gene and B706_RS0109810 and unknown genes

3. farnesyl-diphosphate:farnesyl-diphosphate farnesyltransferase (4,4-diapophytoene forming)
   2 Farnesyl diphosphate -> Dehydrosqualene + 2 Diphosphate  (cytosol)
   Genes: B706_RS0111505

4. Farnesyltranstransferase, EC 2.5.1.29
   Farnesyl diphosphate + Isopentenyl diphosphate -> 2-trans,6-trans,10-trans-geranylgeranyl diphosphate(3-) + Diphosphate  (cytosol)
   Genes: B706_RS0109140 or B706_RS0109150

5. Farnesyltranstransferase (Trans, Trans, Cis-Geranylgeranyl Diphosphate-Generating), EC 2.5.1.-
   Farnesyl diphosphate + Isopentenyl diphosphate -> Diphosphate + trans,trans,cis-Geranylgeranyl diphosphate  (cytosol)
   Genes: B706_RS0112765

6. (R)-Mevalonate:NADP+ Oxidoreductase (Coa Acylating), EC 1.1.1.34
   CoA + (R)-mevalonate + 2 NADP+ <-> 2 H+ + Hydroxymethylglutaryl-CoA + 2 NADPH  (cytosol)

Genes: B706_RS0109810, B706_RS0111505, B706_RS0109140, B706_RS0109150, B706_RS0112765

Subsystem: Cholesterol metabolism